One subsystem of ModelinRefCondition_gmp (SystemsBioinformatics/cbmpy), a genome-scale metabolic model of an organism or community that the file does not name: 3 reactions.
The model file names no subsystems; reactions are grouped by the subsystem or pathway that their identifiers have in BiGG, VMH, KEGG or MetaCyc, so a group may be only a fragment of its pathway.

1. phosphoenolpyruvate carboxylase, EC 4.1.1.31
   CO2 + H2O + Phosphoenolpyruvate => H+ + Phosphate + Oxaloacetate  (cytosol)

2. inorganic diphosphatase, EC 3.6.1.1
   H2O + Diphosphate => H+ + 2 Phosphate  (cytosol)

3. malic enzyme (NAD), EC 1.1.1.38, 1.1.1.39
   NADP+ + L-Malate => CO2 + NADPH + Pyruvate  (cytosol)

Subsystem: Anaplerotic Reactions